One subsystem of KBase model GCF_001652465.1, a genome-scale metabolic model of Microbacterium aurantiacum: 11 reactions and 9 genes.
The model file names no subsystems; reactions are grouped by the subsystem or pathway that their identifiers have in BiGG, VMH, KEGG or MetaCyc, so a group may be only a fragment of its pathway.

reaction | equation | compartment | EC | gene rule | PMID
CoA:apo-[acyl-carrier-protein] pantetheinephosphotransferase | CoA + apo-ACP ⇌ Adenosine 3-5-bisphosphate + ACP | cytosol | 2.7.8.-, 2.7.8.7 | A8L33_RS06510 | -
ATP:pantothenate 4'-phosphotransferase | ATP + PAN ⇌ ADP + H+ + 4-phosphopantothenate | cytosol | 2.7.1.33 | A8L33_RS06495 | -
(R)-4'-Phosphopantothenate:L-cysteine ligase | CTP + L-Cysteine + 4-phosphopantothenate → PPi + CMP + 2 H+ + (R)-4'-Phosphopantothenoyl-L-cysteine | cytosol | 6.3.2.5 | A8L33_RS08280 | -
N-[(R)-4'-Phosphopantothenoyl]-L-cysteine carboxy-lyase | H+ + (R)-4'-Phosphopantothenoyl-L-cysteine → CO2 + Phosphopantetheine | cytosol | 4.1.1.36 | A8L33_RS08280 | -
ATP:pantetheine-4'-phosphate adenylyltransferase | ATP + Phosphopantetheine ⇌ PPi + Dephospho-CoA | cytosol | 2.7.7.3 | A8L33_RS11470 | -
ATP:dephospho-CoA 3'-phosphotransferase | ATP + Dephospho-CoA → ADP + CoA + H+ | cytosol | 2.7.1.24 | A8L33_RS09415 | -
(R)-4'-Phosphopantothenate:L-cysteine ligase | ATP + L-Cysteine + 4-phosphopantothenate → PPi + AMP + 2 H+ + (R)-4'-Phosphopantothenoyl-L-cysteine | cytosol | 6.3.2.5, 6.3.2.51 | A8L33_RS08280 | -
(R)-Pantoate:NADP+ 2-oxidoreductase | NADP + Pantoate ⇌ NADPH + H+ + 2-Dehydropantoate | cytosol | 1.1.1.169 | A8L33_RS11625 | -
5,10-Methylenetetrahydrofolate:3-methyl-2-oxobutanoate hydroxymethyltransferase | H2O + 3-Methyl-2-oxobutanoate + 5-10-Methylenetetrahydrofolate ⇌ Tetrahydrofolate + 2-Dehydropantoate | cytosol | 2.1.2.11 | A8L33_RS12925 and A8L33_RS00945 | -
2,3-Dihydroxy-3-methylbutanoate:NADP+ oxidoreductase (isomerizing) | NADPH + H+ + ALCTT ⇌ NADP + 2,3-Dihydroxy-isovalerate | cytosol | 1.1.1.86 | A8L33_RS11625 | -
2,3-Dihydroxy-3-methylbutanoate hydro-lyase | 2,3-Dihydroxy-isovalerate → H2O + 3-Methyl-2-oxobutanoate | cytosol | 4.2.1.9 | A8L33_RS11640 | -

Subsystem: Pantothenate and CoA biosynthesis